Valine, leucine, and isoleucine metabolism in Escherichia coli KTE141
Subsystem of AGORA2 Escherichia coli KTE141, a genome-scale metabolic model of Escherichia coli KTE141, version 2.01. It holds 31 reactions and 39 genes.

reaction | equation | compartment | EC | gene rule | PMID
acyl-CoA dehydrogenase (Isobutiryl-CoA) | 2 isobutyryl-CoA(4-) + O2 -> 2 2-Methylprop-2-enoyl-CoA + 2 Water | cytosol | 1.3.8.1 | A1YS_RS19415 | -
(2S)-alpha-Leucine 2,3-aminomutase | L-leucine <-> (3R)-beta-Leucine | cytosol | - | A1YS_RS09200 | -
dihydroxy-acid dehydratase (2,3-dihydroxy-3-methylbutanoate) | (R)-2,3-Dihydroxy-3-methylbutanoate -> 3-methyl-2-oxobutanoate + Water | cytosol | 4.2.1.9 | 1182721.3.4418.peg | -
3-methyl-2-oxobutanoate synthase | 3-Carboxy-3-hydroxy-4-methylpentanoate + Coenzyme A + proton <-> 3-methyl-2-oxobutanoate + Acetyl-CoA + Water | cytosol | 2.3.3.13, 4.1.3.12 | 1182721.3.496.peg | -
Valine Transaminase | 2-Oxoglutarate + L-valine <-> 3-methyl-2-oxobutanoate + L-glutamate | cytosol | 2.6.1.42, 2.6.1.6 | 1182721.3.4417_18.peg | -
Valine-pyruvate aminotransferase, reversible | Pyruvate + L-valine <-> 3-methyl-2-oxobutanoate + L-alanine | cytosol | 2.6.1.66 | 1182721.3.4210.peg | -
Isoleucine Transaminase | 2-Oxoglutarate + L-isoleucine <-> 3-methyl-2-oxopentanoate + L-glutamate | cytosol | 2.6.1.42 | 1182721.3.4417_18.peg | -
2-oxoisovalerate dehydrogenase (acylating; 3-methyl-2-oxopentanoate) | 3-methyl-2-oxopentanoate + Coenzyme A + Nicotinamide adenine dinucleotide -> 2-methylbutanoyl-CoA(4-) + Carbon dioxide + Nicotinamide adenine dinucleotide - reduced | cytosol | 1.2.1.25 | - | -
(S)-2-methylbutanoyl-CoA:oxygen 2,3-oxidoreductase | 2 2-methylbutanoyl-CoA(4-) + O2 -> 2 2-methylcrotonoyl-CoA(4-) + 2 Water | cytosol | 1.3.8.1 | A1YS_RS19415 | -
Leucine Transaminase | 2-Oxoglutarate + L-leucine <-> 4-methyl-2-oxopentanoate + L-glutamate | cytosol | 2.6.1.42, 2.6.1.6, 2.6.1.67 | 1182721.3.4417_18.peg | -
2-oxoisovalerate dehydrogenase (acylating; 4-methyl-2-oxopentaoate) | 4-methyl-2-oxopentanoate + Coenzyme A + Nicotinamide adenine dinucleotide <-> Carbon dioxide + Isovaleryl-CoA + Nicotinamide adenine dinucleotide - reduced | cytosol | 1.2.1.25 | - | -
3 hydroxyisobutyrate dehydrogenase | 3-hydroxy-2-methylpropanoate + Nicotinamide adenine dinucleotide -> 2-methyl-3-oxopropanoate + proton + Nicotinamide adenine dinucleotide - reduced | cytosol | 1.1.1.31 | A1YS_RS01495 or A1YS_RS08850 | -
(2R,3S)-3-methylmalate:NAD+ oxidoreductase | D-erythro-3-Methylmalate + Nicotinamide adenine dinucleotide -> 2-Oxobutanoate + Carbon dioxide + Nicotinamide adenine dinucleotide - reduced | cytosol | - | 1182721.3.495.peg | -
(S)-2-Aceto-2-hydroxybutanoate pyruvate-lyase (carboxylating) | 2-Oxobutanoate + Hydroxy ethyl Thiamin diphosphate <-> (S)-2-Aceto-2-hydroxybutanoate + Thiamine diphosphate | cytosol | 2.2.1.6 | 1182721.3.4332_7.peg or 1182721.3.4333_6.peg or 1182721.3.4415_6.peg or 1182721.3.4416_7.peg or 1182721.3.498_6.peg or 1182721.3.499_7.peg or 1182721.3.691_7.peg | -
(S)-2-Aceto-2-hydroxybutanoate isomerase | (S)-2-Aceto-2-hydroxybutanoate <-> (R)-3-Hydroxy-3-methyl-2-oxopentanoate | cytosol | 1.1.1.86, 5.4.99.3 | (A1YS_RS01955 or WP_000024951.1) or (WP_000024951.1 or A1YS_RS01955) | -
(R)-2,3-Dihydroxy-3-methylpentanoate:NADP+ oxidoreductase | (R)-2,3-Dihydroxy-3-methylpentanoate + Nicotinamide adenine dinucleotide phosphate <-> (R)-3-Hydroxy-3-methyl-2-oxopentanoate + proton + Nicotinamide adenine dinucleotide phosphate - reduced | cytosol | 1.1.1.86 | (A1YS_RS01955 or WP_000024951.1) or (A1YS_RS01955 or WP_000024951.1) | -
ketol-acid reductoisomerase (2-Acetolactate) | (S)-2-Aceto-2-hydroxybutanoate + proton + Nicotinamide adenine dinucleotide phosphate - reduced <-> (R)-2,3-Dihydroxy-3-methylpentanoate + Nicotinamide adenine dinucleotide phosphate | cytosol | 1.1.1.86 | 1182721.3.4421.peg | -
Dihydroxy-acid dehydratase (2,3-dihydroxy-3-methylpentanoate) | (R)-2,3-Dihydroxy-3-methylpentanoate -> 3-methyl-2-oxopentanoate + Water | cytosol | 4.2.1.9 | 1182721.3.4418.peg | -
pyruvatethiamin diphosphate acetaldehydetransferase | proton + Pyruvate + Thiamine diphosphate -> Carbon dioxide + Hydroxy ethyl Thiamin diphosphate | cytosol | 2.2.1.6 | ((WP_001252744.1 or A1YS_RS02400 or A1YS_RS20420 or A1YS_RS0123020 or A1YS_RS01980 or A1YS_RS0123025) and (A1YS_RS02395 or A1YS_RS01985 or A1YS_RS20425)) or A1YS_RS20240 or (WP_001315617.1 or WP_000751617.1 or WP_000168476.1) | -
2-Acetolactate pyruvate-lyase (carboxylating) | (S)-2-Acetolactate + Thiamine diphosphate <-> Hydroxy ethyl Thiamin diphosphate + Pyruvate | cytosol | 2.2.1.6 | 1182721.3.4332_7.peg or 1182721.3.4333_6.peg or 1182721.3.4415_6.peg or 1182721.3.4416_7.peg or 1182721.3.498_6.peg or 1182721.3.499_7.peg or 1182721.3.691_7.peg | -
acetolactate synthase | proton + 2 Pyruvate -> (S)-2-Acetolactate + Carbon dioxide | cytosol | 2.2.1.6 | WP_000168476.1 or WP_000751617.1 or WP_001315617.1 | -
(S)-2-Acetolactate isomerase | (S)-2-Acetolactate <-> 2-Oxo-3-hydroxyisovalerate | cytosol | 5.4.99.3, 1.1.1.86 | 1182721.3.4421.peg | -
ketol-acid reductoisomerase (2,3-dihydroxy-3-methylbutanoate) | (R)-2,3-Dihydroxy-3-methylbutanoate + Nicotinamide adenine dinucleotide phosphate <-> 2-Oxo-3-hydroxyisovalerate + proton + Nicotinamide adenine dinucleotide phosphate - reduced | cytosol | 1.1.1.86 | 1182721.3.4421.peg | -
ketol-acid reductoisomerase (2,3-dihydroxy-3-methylbutanoate) | (R)-2,3-Dihydroxy-3-methylbutanoate + Nicotinamide adenine dinucleotide phosphate <-> (S)-2-Acetolactate + proton + Nicotinamide adenine dinucleotide phosphate - reduced | cytosol | 1.1.1.86 | 1182721.3.4421.peg | -
Lipoamide synthase | S-Acetyldihydrolipoamide + Thiamine diphosphate -> Hydroxy ethyl Thiamin diphosphate + lipoamide | cytosol | 1.2.4.1 | A1YS_RS20240 | -
3-isopropylmalate dehydrogenase (EC 1.1.1.85) | 3-Carboxy-2-hydroxy-4-methylpentanoate + Nicotinamide adenine dinucleotide <-> 3-Carboxy-4-methyl-2-oxopentanoate + proton + Nicotinamide adenine dinucleotide - reduced | cytosol | 1.1.1.85 | 1182721.3.495.peg | -
2-Oxo-4-methyl-3-carboxypentanoate decarboxylation | 3-Carboxy-4-methyl-2-oxopentanoate + proton -> 4-methyl-2-oxopentanoate + Carbon dioxide | cytosol | 1.1.1.85 | - | -
3-isopropylmalate dehydratase | 3-Carboxy-2-hydroxy-4-methylpentanoate <-> 2-Isopropylmaleate + Water | cytosol | 4.2.1.33 | 1182721.3.493_16.peg or 1182721.3.494_15.peg | -
2-isopropylmalate hydratase | 2-Isopropylmaleate + Water <-> 3-Carboxy-3-hydroxy-4-methylpentanoate | cytosol | 4.2.1.33 | 1182721.3.493_16.peg or 1182721.3.494_15.peg | -
2-Methylacetyl-CoA thiolase | 2-methylacetoacetyl-CoA(4-) + Coenzyme A -> Acetyl-CoA + Propanoyl-CoA | cytosol | 2.3.1.16 | A1YS_RS08845 or WP_000531944.1 or WP_001533759.1 or A1YS_RS01500 | -
(2R,3S)-2-methylmalyl-CoA hydro-lyase (2-methylfumaryl-CoA-forming) | L-erythro-3-Methylmalyl-CoA <-> Water + proton + Mesaconyl-CoA | cytosol | - | A1YS_RS01495 or WP_001059069.1 or A1YS_RS08850 | -